Pathway: Nucleotide metabolism - Sneathia vaginalis
KEGG pathway sns01232
Organism: Sneathia vaginalis (Prokaryotes > Bacteria > Fusobacteriota > Sneathia)
Derived from the reference map by orthology, which does not show that the pathway is active here.
Class: Pathway map

Guanine ribonucleotide biosynthesis, IMP => GDP,GTP (module M00050, partly present):
1) IMP => Xanthosine 5'-phosphate. IMP + NAD+ + H2O <=> Xanthosine 5'-phosphate + NADH + H+ (R01130, EC 1.1.1.205). Catalysed by IMP dehydrogenase: VC03_04970.
2) Xanthosine 5'-phosphate => GMP. ATP + Xanthosine 5'-phosphate + Ammonia <=> AMP + Diphosphate + GMP (R01230, EC 6.3.5.2). Catalysed by GMP synthase (glutamine-hydrolysing): guaA (VC03_04625). Alternatively: ATP + Xanthosine 5'-phosphate + L-Glutamine + H2O <=> AMP + Diphosphate + GMP + L-Glutamate (R01231, EC 6.3.5.2). Catalysed by GMP synthase (glutamine-hydrolysing): guaA.
3) GMP <=> GDP. ATP + GMP <=> ADP + GDP (R00332, EC 2.7.4.8). Catalysed by guanylate kinase: gmk (VC03_05735).
4) GDP <=> GTP. Reaction R00330. No gene is listed for this step.

Deoxyribonucleotide biosynthesis, ADP/GDP/CDP/UDP => dATP/dGTP/dCTP/dUTP (module M00053, partly present):
1) ADP => dADP. dADP + Thioredoxin disulfide + H2O <=> Thioredoxin + ADP (R02017, EC 1.17.4.1). Catalysed by ribonucleoside-diphosphate reductase alpha chain: VC03_05165; ribonucleoside-diphosphate reductase beta chain: VC03_05175.
2) dADP <=> dATP. Reaction R01137. No gene is listed for this step.
3) New starting compound: GDP => dGDP. dGDP + Thioredoxin disulfide + H2O <=> GDP + Thioredoxin (R02019, EC 1.17.4.1). Catalysed by ribonucleoside-diphosphate reductase alpha chain: VC03_05165; ribonucleoside-diphosphate reductase beta chain: VC03_05175.
4) dGDP <=> dGTP. Reaction R01857. No gene is listed for this step.
5) New starting compound: CDP => dCDP. dCDP + Thioredoxin disulfide + H2O <=> Thioredoxin + CDP (R02024, EC 1.17.4.1). Catalysed by ribonucleoside-diphosphate reductase alpha chain: VC03_05165; ribonucleoside-diphosphate reductase beta chain: VC03_05175.
6) dCDP <=> dCTP. Reaction R02326. No gene is listed for this step.
7) New starting compound: UDP <=> dUDP. dUDP + Thioredoxin disulfide + H2O <=> Thioredoxin + UDP (R02018, EC 1.17.4.1). Catalysed by ribonucleoside-diphosphate reductase alpha chain: VC03_05165; ribonucleoside-diphosphate reductase beta chain: VC03_05175.
8) dUDP <=> dUTP. Reaction R02331. No gene is listed for this step.

Pyrimidine deoxyribonucleotide biosynthesis, UDP => dTTP (module M00938, partly present):
1) UDP <=> dUDP. Reaction R02018 (VC03_05165, VC03_05175), as in step 7 of module M00053.
2) dUDP <=> dUTP. Reaction R02331. No gene is listed for this step.
3) dUTP => dUMP. dUTP + H2O <=> dUMP + Diphosphate (R02100, EC 3.6.1.23). Catalysed by dUTP diphosphatase: VC03_02810, VC03_04350.
4) dUMP => dTMP. dUMP + 5,10-Methylenetetrahydrofolate <=> Dihydrofolate + dTMP (R02101, EC 2.1.1.45). Catalysed by thymidylate synthase: VC03_03565.
5) dTMP => dTDP. ATP + dTMP <=> ADP + dTDP (R02094, EC 2.7.4.9). Catalysed by dTMP kinase: VC03_04985.
6) dTDP <=> dTTP. Reaction R02093. No gene is listed for this step.

Adenine ribonucleotide degradation, AMP => Urate (module M00958, partly present):
1) AMP => IMP. Reaction R00181. No gene is listed for this step.
2) IMP => Inosine. IMP + H2O <=> Inosine + Orthophosphate (R01126, EC 3.1.3.5). Catalysed by 5'-nucleotidase / UDP-sugar diphosphatase: VC03_00480, VC03_06110.
3) From the substrate of step 1: AMP => Adenosine. AMP + H2O <=> Adenosine + Orthophosphate (R00183, EC 3.1.3.5). Catalysed by 5'-nucleotidase / UDP-sugar diphosphatase: VC03_00480, VC03_06110.
4) Adenosine => Inosine. Adenosine + H2O <=> Inosine + Ammonia (R01560, EC 3.5.4.4). Catalysed by purine-nucleoside/S-methyl-5'-thioadenosine phosphorylase / adenosine deaminase: VC03_03195.
5) Inosine <=> Hypoxanthine. Inosine + Orthophosphate <=> Hypoxanthine + alpha-D-Ribose 1-phosphate (R01863, EC 2.4.2.1). Catalysed by purine-nucleoside phosphorylase: VC03_01785; purine-nucleoside/S-methyl-5'-thioadenosine phosphorylase / adenosine deaminase: VC03_03195.
6) Hypoxanthine => Xanthine. Reaction R01768 or R01769. No gene is listed for this step.
7) Xanthine => Urate. Reaction R02103 or R02107. No gene is listed for this step.

Adenine ribonucleotide biosynthesis, IMP => ADP,ATP (module M00049, partly present):
1) IMP => N6-(1,2-Dicarboxyethyl)-AMP. GTP + IMP + L-Aspartate <=> GDP + Orthophosphate + N6-(1,2-Dicarboxyethyl)-AMP (R01135, EC 6.3.4.4). Catalysed by adenylosuccinate synthase: VC03_03470, VC03_04905.
2) N6-(1,2-Dicarboxyethyl)-AMP => AMP. N6-(1,2-Dicarboxyethyl)-AMP <=> Fumarate + AMP (R01083, EC 4.3.2.2). Catalysed by adenylosuccinate lyase: VC03_04900.
3) AMP <=> ADP. ATP + AMP <=> 2 ADP (R00127, EC 2.7.4.3). Catalysed by adenylate kinase: VC03_00730.
4) ADP <=> ATP. Reaction R00331. No gene is listed for this step.

Guanine ribonucleotide degradation, GMP => Urate (module M00959, partly present):
1) GMP => Guanosine. GMP + H2O <=> Guanosine + Orthophosphate (R01227, EC 3.1.3.5). Catalysed by 5'-nucleotidase / UDP-sugar diphosphatase: VC03_00480, VC03_06110.
2) Guanosine <=> Guanine. Guanosine + Orthophosphate <=> Guanine + alpha-D-Ribose 1-phosphate (R02147, EC 2.4.2.1). Catalysed by purine-nucleoside phosphorylase: VC03_01785; purine-nucleoside/S-methyl-5'-thioadenosine phosphorylase / adenosine deaminase: VC03_03195.
3) Guanine => Xanthine. Reaction R01676. No gene is listed for this step.
4) Xanthine => Urate. Reaction R02103 or R02107. No gene is listed for this step.

Further reactions:
UMP <=> UDP. ATP + UMP <=> ADP + UDP (R00158, EC 2.7.4.22). Catalysed by uridylate kinase: pyrH (VC03_04365).
Adenine <=> AMP. AMP + Diphosphate <=> Adenine + 5-Phospho-alpha-D-ribose 1-diphosphate (R00190, EC 2.4.2.7). Catalysed by adenine phosphoribosyltransferase: VC03_06270.
Hypoxanthine => IMP. IMP + Diphosphate <=> Hypoxanthine + 5-Phospho-alpha-D-ribose 1-diphosphate (R01132, EC 2.4.2.8). Catalysed by hypoxanthine phosphoribosyltransferase: VC03_03490, VC03_04910.
dGMP => Deoxyguanosine. dGMP + H2O <=> Deoxyguanosine + Orthophosphate (R01968, EC 3.1.3.5). Catalysed by 5'-nucleotidase / UDP-sugar diphosphatase: VC03_00480, VC03_06110.
Deoxyguanosine <=> Guanine. Deoxyguanosine + Orthophosphate <=> Guanine + 2-Deoxy-D-ribose 1-phosphate (R01969, EC 2.4.2.1). Catalysed by purine-nucleoside phosphorylase: VC03_01785.
Guanine => GMP. GMP + Diphosphate <=> Guanine + 5-Phospho-alpha-D-ribose 1-diphosphate (R01229, EC 2.4.2.8). Catalysed by hypoxanthine phosphoribosyltransferase: VC03_03490, VC03_04910.
dGMP <=> dGDP. ATP + dGMP <=> ADP + dGDP (R02090, EC 2.7.4.8). Catalysed by guanylate kinase: gmk.
Uracil => UMP. UMP + Diphosphate <=> Uracil + 5-Phospho-alpha-D-ribose 1-diphosphate (R00966, EC 2.4.2.9). Catalysed by uracil phosphoribosyltransferase: VC03_05365.
UMP => Uridine. UMP + H2O <=> Uridine + Orthophosphate (R00963, EC 3.1.3.5). Catalysed by 5'-nucleotidase / UDP-sugar diphosphatase: VC03_00480, VC03_06110.
Uridine => UMP. ATP + Uridine <=> ADP + UMP (R00964, EC 2.7.1.48). Catalysed by uridine kinase: VC03_01885.
Uridine => UMP. GTP + Uridine <=> GDP + UMP (R00968, EC 2.7.1.48). Catalysed by uridine kinase: VC03_01885.
Uridine <=> Uracil. Uridine + Orthophosphate <=> Uracil + alpha-D-Ribose 1-phosphate (R01876, EC 2.4.2.2). Catalysed by pyrimidine-nucleoside phosphorylase: deoA (VC03_01775).
CMP => Cytidine. CMP + H2O <=> Cytidine + Orthophosphate (R00511, EC 3.1.3.5). Catalysed by 5'-nucleotidase / UDP-sugar diphosphatase: VC03_00480, VC03_06110.
Cytidine => CMP. ATP + Cytidine <=> ADP + CMP (R00513, EC 2.7.1.48). Catalysed by uridine kinase: VC03_01885.
CMP <=> CDP. ATP + CMP <=> ADP + CDP (R00512, EC 2.7.4.25). Catalysed by CMP/dCMP kinase: VC03_04450.
Cytidine => CMP. GTP + Cytidine <=> GDP + CMP (R00517, EC 2.7.1.48). Catalysed by uridine kinase: VC03_01885.
Cytidine => Uridine. Cytidine + H2O <=> Uridine + Ammonia (R01878, EC 3.5.4.5). Catalysed by cytidine deaminase: VC03_01790.
Cytidine <=> Cytosine. Cytidine + Orthophosphate <=> Cytosine + alpha-D-Ribose 1-phosphate (R02296, EC 2.4.2.2). Catalysed by pyrimidine-nucleoside phosphorylase: deoA.
dCMP => dUMP. dCMP + H2O <=> dUMP + Ammonia (R01663, EC 3.5.4.12). Catalysed by dCMP deaminase: VC03_02455.
dUMP => dUDP. ATP + dUMP <=> ADP + dUDP (R02098, EC 2.7.4.9). Catalysed by dTMP kinase: VC03_04985.
dUMP => Deoxyuridine. dUMP + H2O <=> Deoxyuridine + Orthophosphate (R02102, EC 3.1.3.5). Catalysed by 5'-nucleotidase / UDP-sugar diphosphatase: VC03_00480, VC03_06110.
Deoxyuridine => dUMP. ATP + Deoxyuridine <=> ADP + dUMP (R02099, EC 2.7.1.21). Catalysed by thymidine kinase: VC03_03235.
dCMP => Deoxycytidine. dCMP + H2O <=> Deoxycytidine + Orthophosphate (R01664, EC 3.1.3.5). Catalysed by 5'-nucleotidase / UDP-sugar diphosphatase: VC03_00480, VC03_06110.
dCMP <=> dCDP. ATP + dCMP <=> ADP + dCDP (R01665, EC 2.7.4.25). Catalysed by CMP/dCMP kinase: VC03_04450.
Deoxycytidine => Deoxyuridine. Deoxycytidine + H2O <=> Deoxyuridine + Ammonia (R02485, EC 3.5.4.5). Catalysed by cytidine deaminase: VC03_01790.
dTMP => Thymidine. dTMP + H2O <=> Thymidine + Orthophosphate (R01569, EC 3.1.3.5). Catalysed by 5'-nucleotidase / UDP-sugar diphosphatase: VC03_00480, VC03_06110.
Thymidine => dTMP. ATP + Thymidine <=> ADP + dTMP (R01567, EC 2.7.1.21). Catalysed by thymidine kinase: VC03_03235.
Thymidine <=> Thymine. Thymidine + Orthophosphate <=> Thymine + 2-Deoxy-D-ribose 1-phosphate (R01570, EC 2.4.2.2). Catalysed by pyrimidine-nucleoside phosphorylase: deoA.
Adenosine <=> Adenine. Adenosine + Orthophosphate <=> Adenine + alpha-D-Ribose 1-phosphate (R01561, EC 2.4.2.1). Catalysed by purine-nucleoside phosphorylase: VC03_01785; purine-nucleoside/S-methyl-5'-thioadenosine phosphorylase / adenosine deaminase: VC03_03195.
Xanthine => Xanthosine 5'-phosphate. Xanthosine 5'-phosphate + Diphosphate <=> Xanthine + 5-Phospho-alpha-D-ribose 1-diphosphate (R02142, EC 2.4.2.8). Catalysed by hypoxanthine phosphoribosyltransferase: VC03_03490, VC03_04910.
Xanthosine 5'-phosphate => Xanthosine. Xanthosine 5'-phosphate + H2O <=> Xanthosine + Orthophosphate (R02719, EC 3.1.3.5). Catalysed by 5'-nucleotidase / UDP-sugar diphosphatase: VC03_00480, VC03_06110.
Xanthosine <=> Xanthine. Xanthosine + Orthophosphate <=> Xanthine + alpha-D-Ribose 1-phosphate (R02297, EC 2.4.2.1). Catalysed by purine-nucleoside phosphorylase: VC03_01785.
ATP => dATP. ATP + Formate <=> dATP + CO2 + H2O (R11634, EC 1.1.98.6). Catalysed by ribonucleoside-triphosphate reductase (formate): VC03_04255.
GTP => dGTP. GTP + Formate <=> dGTP + CO2 + H2O (R11633, EC 1.1.98.6). Catalysed by ribonucleoside-triphosphate reductase (formate): VC03_04255.
UTP => dUTP. UTP + Formate <=> dUTP + CO2 + H2O (R11635, EC 1.1.98.6). Catalysed by ribonucleoside-triphosphate reductase (formate): VC03_04255.
CTP => dCTP. CTP + Formate <=> dCTP + CO2 + H2O (R11636, EC 1.1.98.6). Catalysed by ribonucleoside-triphosphate reductase (formate): VC03_04255.
XTP => Xanthosine 5'-phosphate. XTP + H2O <=> Xanthosine 5'-phosphate + Diphosphate (R02720, EC 3.6.1.66). Catalysed by XTP/dITP diphosphohydrolase: VC03_05945.
dITP => 2'-Deoxyinosine 5'-phosphate. dITP + H2O <=> 2'-Deoxyinosine 5'-phosphate + Diphosphate (R03531, EC 3.6.1.66). Catalysed by XTP/dITP diphosphohydrolase: VC03_05945.
2'-Deoxyinosine 5'-phosphate => Deoxyinosine. 2'-Deoxyinosine 5'-phosphate + H2O <=> Deoxyinosine + Orthophosphate (R12958, EC 3.1.3.5). Catalysed by 5'-nucleotidase / UDP-sugar diphosphatase: VC03_00480, VC03_06110.
Deoxyinosine <=> Hypoxanthine. Deoxyinosine + Orthophosphate <=> Hypoxanthine + 2-Deoxy-D-ribose 1-phosphate (R02748, EC 2.4.2.1). Catalysed by purine-nucleoside phosphorylase: VC03_01785.
dAMP <=> dADP. ATP + dAMP <=> ADP + dADP (R01547, EC 2.7.4.3). Catalysed by adenylate kinase: VC03_00730.
dAMP => Deoxyadenosine. dAMP + H2O <=> Deoxyadenosine + Orthophosphate (R02088, EC 3.1.3.5). Catalysed by 5'-nucleotidase / UDP-sugar diphosphatase: VC03_00480, VC03_06110.
Deoxyadenosine <=> Adenine. Deoxyadenosine + Orthophosphate <=> Adenine + 2-Deoxy-D-ribose 1-phosphate (R02557, EC 2.4.2.1). Catalysed by purine-nucleoside phosphorylase: VC03_01785.
